# Cardiolipin Biosynthesis CL(a-13:0/16:0/16:0/18:0) (SMP0314352)

Organism: Mus musculus
Category: Metabolite Pathway / Metabolic

## Description
Cardiolipin (CL) is an important component of the inner mitochondrial membrane where it constitutes about 20% of the total lipid composition. It is essential for the optimal function of numerous enzymes that are involved in mitochondrial energy metabolism (Wikipedia). Cardiolipin biosynthesis occurs mainly in the mitochondria, but there also exists an alternative synthesis route for CDP-diacylglycerol that takes place in the endoplasmic reticulum. This second route may supplement this pathway. All membrane-localized enzymes are coloured dark green in the image. First, dihydroxyacetone phosphate (or glycerone phosphate) from glycolysis is used by the cytosolic enzyme glycerol-3-phosphate dehydrogenase [NAD(+)] to synthesize sn-glycerol 3-phosphate. Second, the mitochondrial outer membrane enzyme glycerol-3-phosphate acyltransferase esterifies an acyl-group to the sn-1 position of sn-glycerol 3-phosphate to form 1-acyl-sn-glycerol 3-phosphate (lysophosphatidic acid or LPA). Third, the enzyme 1-acyl-sn-glycerol-3-phosphate acyltransferase converts LPA into phosphatidic acid (PA or 1,2-diacyl-sn-glycerol 3-phosphate) by esterifying an acyl-group to the sn-2 position of the glycerol backbone. PA is then transferred to the inner mitochondrial membrane to continue cardiolipin synthesis. Fourth, magnesium-dependent phosphatidate cytidylyltransferase catalyzes the conversion of PA into CDP-diacylglycerol. Fifth, CDP-diacylglycerol--glycerol-3-phosphate 3-phosphatidyltransferase synthesizes phosphatidylglycerophosphate (PGP). Sixth, phosphatidylglycerophosphatase and protein-tyrosine phosphatase dephosphorylates PGP to form phosphatidylglycerol (PG). Last, cardiolipin synthase catalyzes the synthesis of cardiolipin by transferring a phosphatidyl group from a second CDP-diacylglycerol to PG. It requires a divalent metal cation cofactor.

## References
PMID 3027100, PMID 3755721, PMID 3015943, PMID 1721057, PMID 16682971, PMID 16141072